mycolate biosynthesis in an organism or community that the file does not name
Subsystem of Clostridium_sp_M62 (aitorres2/Analysis-of-Metabolic-Interactions-in-a-Synthetic-Consortium-Including-Butyrogenic-Gut-Microbes), a genome-scale metabolic model of an organism or community that the file does not name. It holds 61 reactions and 9 genes.

1. Propanoyl-CoA:carbon-dioxide ligase (ADP-forming), EC 6.4.1.3
   ATP + H2CO3 + Propionyl-CoA -> Phosphate + H+ + ADP + D-methylmalonyl-CoA  (cytosol)
   Genes: contig_30_30973_29525
   KEGG R01859; MetaNetX MNXR103100

2. Dodecanoyl-[acyl-carrier protein]:malonyl-CoA C-acyltransferase(decarboxylating, oxoacyl- and enoyl-reducing), EC 1.3.1.9
   H+ + NADH + (2E)-Dodecenoyl-[acp] -> NAD + Dodecanoyl-ACP  (cytosol)
   Genes: contig_4_61564_60812 or contig_26_36746_35838
   KEGG R04724; MetaNetX MNXR109080

3. dodecanoyl-[acyl-carrier-protein]:malonyl-[acyl-carrier-protein] C-acyltransferase (decarboxylating), EC 2.3.1.179, 2.3.1.41
   H+ + Dodecanoyl-ACP + Malonyl-acyl-carrierprotein- -> CO2 + 3-oxotetradecanoyl-acp + ACP  (cytosol)
   Genes: contig_4_61564_60812 or contig_26_33839_32622 or contig_26_38106_37153
   KEGG R04726; MetaNetX MNXR109082

4. (3R)-3-Hydroxytetradecanoyl-[acyl-carrier-protein]:NADP+ oxidoreductase, EC 2.3.1.85, 2.3.1.86
   NADP + HMA <-> H+ + NADPH + 3-oxotetradecanoyl-acp  (cytosol)
   Genes: contig_4_61564_60812
   KEGG R04566; MetaNetX MNXR94944

5. acetyl-CoA:[acyl-carrier-protein] S-acetyltransferase, EC 2.3.1.180
   Acetyl-CoA + ACP <-> CoA + Acetyl-ACP  (cytosol)
   Genes: contig_26_38115_37153 or contig_4_61564_60812
   KEGG R01624; MetaNetX MNXR95376

6. Acyl-[acyl-carrier-protein]:malonyl-[acyl-carrier-protein] C-acyltransferase (decarboxylating), EC 2.3.1.179, 2.3.1.41
   H+ + Malonyl-acyl-carrierprotein- + Acetyl-ACP -> CO2 + Acetoacetyl-ACP + ACP  (cytosol)
   Genes: contig_4_61564_60812 or contig_26_33839_32622 or contig_26_38106_37153
   KEGG R04355; MetaNetX MNXR100912

7. (3R)-3-Hydroxybutanoyl-[acyl-carrier protein]:NADP+ oxidoreductase, EC 2.3.1.85, 2.3.1.86
   NADP + (R)-3-Hydroxybutanoyl-[acyl-carrier protein] <-> H+ + NADPH + Acetoacetyl-ACP  (cytosol)
   Genes: contig_4_61564_60812
   KEGG R04533; MetaNetX MNXR94951

8. Malonyl-CoA:[acyl-carrier-protein] S-malonyltransferase, EC 2.3.1.39
   Malonyl-CoA + ACP -> CoA + Malonyl-acyl-carrierprotein-  (cytosol)
   Genes: contig_4_61564_60812 or contig_26_35656_34757
   KEGG R01626; MetaNetX MNXR101421

9. Octanoyl-[acyl-carrier protein]:malonyl-[acyl-carrier-protein] C-acyltransferase (decarboxylating), EC 2.3.1.179, 2.3.1.41
   H+ + Octanoyl-ACP + Malonyl-acyl-carrierprotein- -> CO2 + 3-oxodecanoyl-acp + ACP  (cytosol)
   Genes: contig_4_61564_60812 or contig_26_33839_32622 or contig_26_38106_37153
   KEGG R04960; MetaNetX MNXR109251

10. (3R)-3-Hydroxydecanoyl-[acyl-carrier-protein]:NADP+ oxidoreductase, EC 2.3.1.85, 2.3.1.86
   H+ + NADPH + 3-oxodecanoyl-acp -> NADP + (R)-3-Hydroxydecanoyl-[acyl-carrier protein]  (cytosol)
   Genes: contig_4_61564_60812
   KEGG R04534; MetaNetX MNXR94941

11. (3R)-3-Hydroxybutanoyl-[acyl-carrier-protein] hydro-lyase, EC 2.3.1.85, 2.3.1.86
   (R)-3-Hydroxydecanoyl-[acyl-carrier protein] <-> H2O + (2E)-Decenoyl-[acp]  (cytosol)
   Genes: contig_4_61564_60812 or contig_26_32013_31597
   KEGG R04535; MetaNetX MNXR94876

12. Decanoyl-[acyl-carrier protein]:malonyl-CoA C-acyltransferase(decarboxylating, oxoacyl- and enoyl-reducing), EC 1.3.1.9
   H+ + NADH + (2E)-Decenoyl-[acp] -> NAD + Decanoyl-ACP  (cytosol)
   Genes: contig_4_61564_60812 or contig_26_36746_35838
   KEGG R04961; MetaNetX MNXR109252

13. Decanoyl-[acyl-carrier protein]:malonyl-[acyl-carrier-protein] C-acyltransferase (decarboxylating), EC 2.3.1.179, 2.3.1.41
   H+ + Decanoyl-ACP + Malonyl-acyl-carrierprotein- -> CO2 + 3-oxododecanoyl-acp + ACP  (cytosol)
   Genes: contig_4_61564_60812 or contig_26_33839_32622 or contig_26_38106_37153
   KEGG R04963; MetaNetX MNXR109254

14. (3R)-3-Hydroxydodecanoyl-[acyl-carrier-protein]:NADP+ oxidoreductase, EC 2.3.1.85, 2.3.1.86
   NADP + D-3-Hydroxydodecanoyl-[acp] <-> H+ + NADPH + 3-oxododecanoyl-acp  (cytosol)
   Genes: contig_4_61564_60812
   KEGG R04964; MetaNetX MNXR94942

15. Tetradecanoyl-[acyl-carrier protein]:malonyl-[acyl-carrier-protein] C-acyltransferase (decarboxylating), EC 2.3.1.179, 2.3.1.41
   H+ + Myristoyl-ACP + Malonyl-acyl-carrierprotein- -> CO2 + 3-oxohexadecanoyl-acp + ACP  (cytosol)
   Genes: contig_4_61564_60812 or contig_26_33839_32622 or contig_26_38106_37153
   KEGG R04968; MetaNetX MNXR109257

16. (3R)-3-Hydroxypalmitoyl-[acyl-carrier-protein]:NADP+ oxidoreductase, EC 2.3.1.85, 2.3.1.86
   NADP + R-3-hydroxypalmitoyl-acyl-carrierprotein- <-> H+ + NADPH + 3-oxohexadecanoyl-acp  (cytosol)
   Genes: contig_4_61564_60812
   KEGG R04543; MetaNetX MNXR94946

17. butyryl-[acyl-carrier protein]:malonyl-[acyl-carrier-protein] C-acyltransferase (decarboxylating), EC 2.3.1.179, 2.3.1.41
   H+ + Butyryl-ACP + Malonyl-acyl-carrierprotein- -> CO2 + 3-Oxohexanoyl-[acp] + ACP  (cytosol)
   Genes: contig_4_61564_60812 or contig_26_33839_32622 or contig_26_38106_37153
   KEGG R04952; MetaNetX MNXR109245

18. (3R)-3-Hydroxyhexanoyl-[acyl-carrier-protein]:NADP+ oxidoreductase, EC 2.3.1.85, 2.3.1.86
   NADP + D-3-Hydroxyhexanoyl-[acp] <-> H+ + NADPH + 3-Oxohexanoyl-[acp]  (cytosol)
   Genes: contig_4_61564_60812
   KEGG R04953; MetaNetX MNXR94952

19. hexanoyl-[acyl-carrier protein]:malonyl-[acyl-carrier-protein] C-acyltransferase (decarboxylating), EC 2.3.1.179, 2.3.1.41
   H+ + Hexanoyl-ACP + Malonyl-acyl-carrierprotein- -> CO2 + 3-oxooctanoyl-acp + ACP  (cytosol)
   Genes: contig_4_61564_60812 or contig_26_33839_32622 or contig_26_38106_37153
   KEGG R04957; MetaNetX MNXR109248

20. (3R)-3-Hydroxyoctanoyl-[acyl-carrier-protein]:NADP+ oxidoreductase, EC 2.3.1.85, 2.3.1.86
   NADP + (R)-3-Hydroxyoctanoyl-[acyl-carrier protein] <-> H+ + NADPH + 3-oxooctanoyl-acp  (cytosol)
   Genes: contig_4_61564_60812
   KEGG R04536; MetaNetX MNXR94953

21. 3-oxoacyl-[acyl-carrier-protein] synthase (n-C12:1), EC 2.3.1.179, 2.3.1.41
   H+ + Malonyl-acyl-carrierprotein- + cis-dec-3-enoyl-[acyl-carrier protein] -> CO2 + ACP + 3-oxo-cis-dodec-5-enoyl-[acyl-carrier protein]  (cytosol)
   Genes: contig_26_33839_32622

22. 3-oxoacyl-[acyl-carrier-protein] synthase (n-C14:1), EC 2.3.1.179, 2.3.1.41
   H+ + Malonyl-acyl-carrierprotein- + cis-dodec-5-enoyl-[acyl-carrier protein] -> CO2 + ACP + 3-oxo-cis-myristol-7-eoyl-[acyl-carrier protein]  (cytosol)
   Genes: contig_26_33839_32622

23. 3-oxoacyl-[acyl-carrier-protein] synthase (n-C16:1), EC 2.3.1.179, 2.3.1.41
   H+ + Malonyl-acyl-carrierprotein- + Tetradecenoyl-ACP -> CO2 + ACP + 3-oxo-cis-palm-9-eoyl-[acyl-carrier protein]  (cytosol)
   Genes: contig_26_33839_32622

24. 3-oxoacyl-[acyl-carrier-protein] synthase (n-C18:0), EC 2.3.1.179, 2.3.1.41
   H+ + Malonyl-acyl-carrierprotein- + Palmitoyl-ACP -> CO2 + ACP + 3-Oxooctadecanoyl-[acyl-carrier protein]  (cytosol)
   Genes: contig_26_33839_32622

25. 3-oxoacyl-[acyl-carrier-protein] synthase (n-C18:1), EC 2.3.1.179, 2.3.1.41
   H+ + Malonyl-acyl-carrierprotein- + Hexadecenoyl-ACP -> CO2 + ACP + 3-oxo-cis-vacc-11-enoyl-[acyl-carrier protein]  (cytosol)
   Genes: contig_26_33839_32622

26. b-ketoacyl synthetase (Iso-C14:0), EC 2.3.1.179, 2.3.1.41
   12 H+ + 8 NADPH + 4 Malonyl-acyl-carrierprotein- + Iso-C6:0 ACP -> 4 H2O + 4 CO2 + 8 NADP + 4 ACP + Iso-C14:0 ACP  (cytosol)
   Genes: contig_26_33839_32622

27. b-ketoacyl synthetase (Iso-C15:0), EC 2.3.1.179, 2.3.1.41
   12 H+ + 8 NADPH + 4 Malonyl-acyl-carrierprotein- + Iso-C7:0 ACP -> 4 H2O + 4 CO2 + 8 NADP + 4 ACP + iso-C15:0 ACP  (cytosol)
   Genes: contig_26_33839_32622

28. b-ketoacyl synthetase (C15:0), EC 2.3.1.179, 2.3.1.41
   15 H+ + 10 NADPH + 5 Malonyl-acyl-carrierprotein- + Fatty Acid (n-C5:0 ACP) -> 5 H2O + 5 CO2 + 10 NADP + 5 ACP + pentadecanoyl-ACP (n-C15:0ACP)  (cytosol)
   Genes: contig_26_33839_32622

29. b-ketoacyl synthetase (Iso-C16:0), EC 2.3.1.179, 2.3.1.41
   15 H+ + 10 NADPH + 5 Malonyl-acyl-carrierprotein- + Iso-C6:0 ACP -> 5 H2O + 5 CO2 + 10 NADP + 5 ACP + Iso-C16:0 ACP  (cytosol)
   Genes: contig_26_33839_32622

30. b-ketoacyl synthetase (C17:0), EC 2.3.1.179, 2.3.1.41
   18 H+ + 12 NADPH + 6 Malonyl-acyl-carrierprotein- + Fatty Acid (n-C5:0 ACP) -> 6 H2O + 6 CO2 + 12 NADP + 6 ACP + heptadecanoyl-ACP (n-C17:0ACP)  (cytosol)
   Genes: contig_26_33839_32622

31. MALONYL-ACPDECARBOX-RXN, EC 2.3.1.179, 2.3.1.41
   H+ + Malonyl-acyl-carrierprotein- -> CO2 + Acetyl-ACP  (cytosol)
   Genes: contig_26_33839_32622

32. (3R)-3-Hydroxybutanoyl-[acyl-carrier-protein] hydro-lyase, EC 4.2.1.59, 4.2.1.58, 4.2.1.60, 4.2.1.61
   (R)-3-Hydroxybutanoyl-[acyl-carrier protein] -> H2O + But-2-enoyl-[acyl-carrier protein]  (cytosol)
   Genes: contig_26_32013_31597
   KEGG R04428; MetaNetX MNXR94886

33. Butyryl-[acyl-carrier protein]:malonyl-CoA C-acyltransferase(decarboxylating, oxoacyl- and enoyl-reducing), EC 1.3.1.9
   H+ + NADH + But-2-enoyl-[acyl-carrier protein] -> NAD + Butyryl-ACP  (cytosol)
   Genes: contig_4_61564_60812 or contig_26_36746_35838
   KEGG R04429; MetaNetX MNXR108883

34. 3-hydroxyacyl-[acyl-carrier-protein] dehydratase (n-C4:0), EC 4.2.1.59, 4.2.1.58, 4.2.1.60, 4.2.1.61
   (R)-3-Hydroxyacyl-[acyl-carrier protein] <-> H2O + But-2-enoyl-[acyl-carrier protein]  (cytosol)
   Genes: contig_26_32013_31597

35. (3R)-3-Hydroxybutanoyl-[acyl-carrier-protein] hydro-lyase, EC 2.3.1.85, 2.3.1.86
   D-3-Hydroxyhexanoyl-[acp] <-> H2O + (2E)-Hexenoyl-[acp]  (cytosol)
   Genes: contig_4_61564_60812 or contig_26_32013_31597
   KEGG R04954; MetaNetX MNXR94887

36. Hexanoyl-[acyl-carrier protein]:malonyl-CoA C-acyltransferase(decarboxylating, oxoacyl- and enoyl-reducing), EC 1.3.1.9
   H+ + NADH + (2E)-Hexenoyl-[acp] -> NAD + Hexanoyl-ACP  (cytosol)
   Genes: contig_4_61564_60812 or contig_26_36746_35838
   KEGG R04955; MetaNetX MNXR109246

37. (3R)-3-Hydroxypalmitoyl-[acyl-carrier-protein] hydro-lyase, EC 2.3.1.85, 2.3.1.86
   R-3-hydroxypalmitoyl-acyl-carrierprotein- <-> H2O + (2E)-Hexadecenoyl-[acp]  (cytosol)
   Genes: contig_4_61564_60812 or contig_26_32013_31597
   KEGG R04544; MetaNetX MNXR94881

38. Hexadecanoyl-[acyl-carrier protein]:malonyl-CoA C-acyltransferase(decarboxylating, oxoacyl- and enoyl-reducing), EC 1.3.1.9
   H+ + NADH + (2E)-Hexadecenoyl-[acp] -> NAD + hexadecanoyl-acp  (cytosol)
   Genes: contig_4_61564_60812 or contig_26_36746_35838
   KEGG R04969; MetaNetX MNXR109258

39. trans hexadecenoyl-[acp] reductase, EC 1.3.1.9
   H+ + NADH + (2E)-Hexadecenoyl-[acp] -> NAD + Palmitoyl-ACP  (cytosol)
   Genes: contig_26_36746_35838

40. (3R)-3-Hydroxybutanoyl-[acyl-carrier-protein] hydro-lyase, EC 2.3.1.85, 2.3.1.86
   (R)-3-Hydroxyoctanoyl-[acyl-carrier protein] -> H2O + (2E)-Octenoyl-[acp]  (cytosol)
   Genes: contig_4_61564_60812 or contig_26_32013_31597
   KEGG R04537; MetaNetX MNXR94888

41. Octanoyl-[acyl-carrier protein]:malonyl-CoA C-acyltransferase(decarboxylating, oxoacyl- and enoyl-reducing), EC 1.3.1.9
   H+ + NADH + (2E)-Octenoyl-[acp] -> NAD + Octanoyl-ACP  (cytosol)
   Genes: contig_4_61564_60812 or contig_26_36746_35838
   KEGG R04958; MetaNetX MNXR109249

42. (3R)-3-Hydroxypalmitoyl-[acyl-carrier-protein] hydro-lyase, EC 2.3.1.85, 2.3.1.86
   HMA <-> H2O + (2E)-Tetradecenoyl-[acp]  (cytosol)
   Genes: contig_4_61564_60812 or contig_26_32013_31597
   KEGG R04568; MetaNetX MNXR94879

43. Tetradecanoyl-[acyl-carrier protein]:malonyl-CoA C-acyltransferase(decarboxylating, oxoacyl- and enoyl-reducing), EC 1.3.1.9
   H+ + NADH + (2E)-Tetradecenoyl-[acp] -> NAD + Myristoyl-ACP  (cytosol)
   Genes: contig_4_61564_60812 or contig_26_36746_35838
   KEGG R04966; MetaNetX MNXR109255

44. acyl-[acyl-carrier-protein]:NAD+ oxidoreductase, EC 1.3.1.9
   H+ + NADH + trans-2,3-Dehydroacyl-[acyl-carrier protein] -> NAD + Acyl-[acyl-carrier protein]  (cytosol)
   Genes: contig_26_36746_35838
   KEGG R01403; MetaNetX MNXR106970

45. S-Adenosyl-L-methionine:unsaturated-phospholipid methyltransferase (cyclizing), EC 2.1.1.79
   S-Adenosyl-L-methionine + Phospholipid olefinic fatty acid -> H+ + S-Adenosyl-homocysteine + Phospholipid cyclopropane fatty acid  (cytosol)
   Genes: contig_34_18478_19587
   KEGG R03411; MetaNetX MNXR108154

46. (3R)-3-Hydroxypalmitoyl-[acyl-carrier protein] hydro-lyase, EC 4.2.1.59, 4.2.1.58, 4.2.1.60, 4.2.1.61
   R-3-hydroxypalmitoyl-acyl-carrierprotein- <-> H2O + 2-Hexadecenoyl-[acyl-carrier protein]  (cytosol)
   Genes: contig_26_32013_31597

47. rxn07579, EC 1.3.1.9
   H+ + NADH + (2E)-Octadecenoyl-[acp] -> NAD + Stearoyl-[acyl-carrier protein]  (cytosol)
   Genes: contig_26_36746_35838
   KEGG R07765; MetaNetX MNXR111353

48. 3-hydroxyacyl-[acyl-carrier-protein] dehydratase (n-C12:1), EC 4.2.1.59, 4.2.1.58, 4.2.1.60, 4.2.1.61
   (R)-3-hydroxy-cis-dodec-5-enoyl-[acyl-carrier protein] -> H2O + trans-3-cis-5-dodecenoyl-[acyl-carrier protein]  (cytosol)
   Genes: contig_26_32013_31597

49. enoyl-[acyl-carrier-protein] reductase (NADH) (n-C12:1), EC 1.3.1.9
   H+ + NADH + trans-3-cis-5-dodecenoyl-[acyl-carrier protein] <-> NAD + cis-dodec-5-enoyl-[acyl-carrier protein]  (cytosol)
   Genes: contig_26_36746_35838

50. 3-hydroxyacyl-[acyl-carrier-protein] dehydratase (n-C14:1), EC 4.2.1.59, 4.2.1.58, 4.2.1.60, 4.2.1.61
   (R)-3-hydroxy-cis-myristol-7-eoyl-[acyl-carrier protein] -> H2O + trans-3-cis-7-myristoleoyl-[acyl-carrier protein]  (cytosol)
   Genes: contig_26_32013_31597

51. enoyl-[acyl-carrier-protein] reductase (NADH) (n-C14:1), EC 1.3.1.9
   H+ + NADH + trans-3-cis-7-myristoleoyl-[acyl-carrier protein] <-> NAD + Tetradecenoyl-ACP  (cytosol)
   Genes: contig_26_36746_35838

52. 3-hydroxyacyl-[acyl-carrier-protein] dehydratase (n-C16:1), EC 4.2.1.59, 4.2.1.58, 4.2.1.60, 4.2.1.61
   (R)-3-hydroxy-cis-palm-9-eoyl-[acyl-carrier protein] -> H2O + trans-3-cis-9-palmitoleoyl-[acyl-carrier protein]  (cytosol)
   Genes: contig_26_32013_31597

53. enoyl-[acyl-carrier-protein] reductase (NADH) (n-C16:1), EC 1.3.1.9
   H+ + NADH + trans-3-cis-9-palmitoleoyl-[acyl-carrier protein] <-> NAD + Hexadecenoyl-ACP  (cytosol)
   Genes: contig_26_36746_35838

54. 3-hydroxyacyl-[acyl-carrier-protein] dehydratase (n-C18:0), EC 4.2.1.59, 4.2.1.58, 4.2.1.60, 4.2.1.61
   R-3-Hydroxyoctadecanoyl-acyl-carrierprotein- -> H2O + trans-octadec-2-enoyl-[acyl-carrier protein]  (cytosol)
   Genes: contig_26_32013_31597
   KEGG R07764; MetaNetX MNXR94883

55. 3-hydroxyacyl-[acyl-carrier-protein] dehydratase (n-C18:1), EC 4.2.1.59, 4.2.1.58, 4.2.1.60, 4.2.1.61
   (R)-3-hydroxy-cis-vacc-11-enoyl-[acyl-carrier protein] -> H2O + trans-3-cis-11-vacceoyl-[acyl-carrier protein]  (cytosol)
   Genes: contig_26_32013_31597

56. enoyl-[acyl-carrier-protein] reductase (NADH) (n-C18:1), EC 1.3.1.9
   H+ + NADH + trans-3-cis-11-vacceoyl-[acyl-carrier protein] <-> NAD + Octadecenoyl-ACP  (cytosol)
   Genes: contig_26_36746_35838

57. cyclopropane fatty acid synthase (Phosphatidylethanolamine, n-C16:0), EC 2.1.1.79
   2 S-Adenosyl-L-methionine + phosphatidylethanolamine dihexadec-9enoyl -> 3 H+ + 2 S-Adenosyl-homocysteine + cyclopropane phosphatidylethanolamine dihexadec-9,10-cyclo-anoyl  (cytosol)
   Genes: contig_34_18478_19587

58. cyclopropane fatty acid synthase (Phosphatidylglycerol, n-C16:0), EC 2.1.1.79
   2 S-Adenosyl-L-methionine + Phosphatidylglycerol dihexadec-9-enoyl -> 2 H+ + 2 S-Adenosyl-homocysteine + cyclopropane phosphatidylglycerol dihexadec-9,10-cyclo-anoyl  (cytosol)
   Genes: contig_34_18478_19587

59. cyclopropane fatty acid synthase (Phosphatidylethanolamine, n-C18:0), EC 2.1.1.79
   2 S-Adenosyl-L-methionine + phosphatidylethanolamine dioctadec-11-enoyl -> 3 H+ + 2 S-Adenosyl-homocysteine + cyclopropane phosphatidylethanolamine dioctadec-11,12-cyclo-anoyl  (cytosol)
   Genes: contig_34_18478_19587

60. cyclopropane fatty acid synthase (Phosphatidylglycerol, n-C18:0), EC 2.1.1.79
   2 S-Adenosyl-L-methionine + Phosphatidylglycerol dioctadec-11-enoyl -> 2 H+ + 2 S-Adenosyl-homocysteine + cyclopropane phosphatidylglycerol dioctadec-11,12-cyclo-anoyl  (cytosol)
   Genes: contig_34_18478_19587

61. butanoyl-CoA:carbon-dioxide ligase (ADP-forming), EC 6.4.1.3
   4 H+ + ATP + H2CO3 + Butyryl-CoA -> Phosphate + ADP + Ethylmalonyl-CoA  (cytosol)
   Genes: contig_30_30973_29525
   KEGG R08924; MetaNetX MNXR112415

Genes: contig_30_30973_29525, contig_4_61564_60812, contig_26_36746_35838, contig_26_32013_31597, contig_26_33839_32622, contig_26_38106_37153, contig_26_38115_37153, contig_26_35656_34757, contig_34_18478_19587